ecModel_batch (SysBioChalmers/EnzymeConstrained_humanModels): Carnitine shuttle (mitochondrial) (part 2 of 2)
Organism: Homo sapiens
425 reactions and 7 genes.

- (7Z,10Z,13Z,16Z,19Z)-docosapentaenoylcarnitine + CoA => pmet_HMR_2729_REV in the mitochondria. (reversible) (arm), encoded by CRAT or CPT2.
- 7.215e-06 prot_P43155 [extracellular] + pmet_HMR_2729_REV [mitochondria] => (7Z,10Z,13Z,16Z,19Z)-docosapentaenoyl-CoA [mitochondria] + L-carnitine [mitochondria]. (reversible) (No1), encoded by CRAT.
- (4Z,7Z,10Z,13Z,16Z,19Z)-docosahexaenoyl-CoA + L-carnitine => pmet_HMR_2732 in the mitochondria. (arm), encoded by CRAT or CPT2.
- 7.215e-06 prot_P43155 [extracellular] + pmet_HMR_2732 [mitochondria] => CoA [mitochondria] + docosahexaenoylcarnitine [mitochondria]. (No1), encoded by CRAT.
- CoA + docosahexaenoylcarnitine => pmet_HMR_2732_REV in the mitochondria. (reversible) (arm), encoded by CRAT or CPT2.
- 7.215e-06 prot_P43155 [extracellular] + pmet_HMR_2732_REV [mitochondria] => (4Z,7Z,10Z,13Z,16Z,19Z)-docosahexaenoyl-CoA [mitochondria] + L-carnitine [mitochondria]. (reversible) (No1), encoded by CRAT.
- (11Z,14Z,17Z)-eicosatrienoyl-CoA + L-carnitine => pmet_HMR_2735 in the mitochondria. (arm), encoded by CRAT or CPT2.
- 7.215e-06 prot_P43155 [extracellular] + pmet_HMR_2735 [mitochondria] => (11Z,14Z,17Z)-eicosatrienoylcarnitine [mitochondria] + CoA [mitochondria]. (No1), encoded by CRAT.
- (11Z,14Z,17Z)-eicosatrienoylcarnitine + CoA => pmet_HMR_2735_REV in the mitochondria. (reversible) (arm), encoded by CRAT or CPT2.
- 7.215e-06 prot_P43155 [extracellular] + pmet_HMR_2735_REV [mitochondria] => (11Z,14Z,17Z)-eicosatrienoyl-CoA [mitochondria] + L-carnitine [mitochondria]. (reversible) (No1), encoded by CRAT.
- 13,16,19-docosatrienoyl-CoA + L-carnitine => pmet_HMR_2738 in the mitochondria. (arm), encoded by CRAT or CPT2.
- 7.215e-06 prot_P43155 [extracellular] + pmet_HMR_2738 [mitochondria] => 13,16,19-docosatrienoylcarnitine [mitochondria] + CoA [mitochondria]. (No1), encoded by CRAT.
- 13,16,19-docosatrienoylcarnitine + CoA => pmet_HMR_2738_REV in the mitochondria. (reversible) (arm), encoded by CRAT or CPT2.
- 7.215e-06 prot_P43155 [extracellular] + pmet_HMR_2738_REV [mitochondria] => 13,16,19-docosatrienoyl-CoA [mitochondria] + L-carnitine [mitochondria]. (reversible) (No1), encoded by CRAT.
- 10,13,16,19-docosatetraenoyl-CoA + L-carnitine => pmet_HMR_2741 in the mitochondria. (arm), encoded by CRAT or CPT2.
- 7.215e-06 prot_P43155 [extracellular] + pmet_HMR_2741 [mitochondria] => 10,13,16,19-docosatetraenoylcarnitine [mitochondria] + CoA [mitochondria]. (No1), encoded by CRAT.
- 10,13,16,19-docosatetraenoylcarnitine + CoA => pmet_HMR_2741_REV in the mitochondria. (reversible) (arm), encoded by CRAT or CPT2.
- 7.215e-06 prot_P43155 [extracellular] + pmet_HMR_2741_REV [mitochondria] => 10,13,16,19-docosatetraenoyl-CoA [mitochondria] + L-carnitine [mitochondria]. (reversible) (No1), encoded by CRAT.
- (7Z,10Z,13Z,16Z)-docosatetraenoyl-CoA + L-carnitine => pmet_HMR_2761 in the mitochondria. (arm), encoded by CRAT or CPT2.
- 7.215e-06 prot_P43155 [extracellular] + pmet_HMR_2761 [mitochondria] => CoA [mitochondria] + ocosatetraenoylcarnitine [mitochondria]. (No1), encoded by CRAT.
- CoA + ocosatetraenoylcarnitine => pmet_HMR_2761_REV in the mitochondria. (reversible) (arm), encoded by CRAT or CPT2.
- 7.215e-06 prot_P43155 [extracellular] + pmet_HMR_2761_REV [mitochondria] => (7Z,10Z,13Z,16Z)-docosatetraenoyl-CoA [mitochondria] + L-carnitine [mitochondria]. (reversible) (No1), encoded by CRAT.
- (4Z,7Z,10Z,13Z,16Z)-docosapentaenoyl-CoA + L-carnitine => pmet_HMR_2766 in the mitochondria. (arm), encoded by CRAT or CPT2.
- 7.215e-06 prot_P43155 [extracellular] + pmet_HMR_2766 [mitochondria] => (4Z,7Z,10Z,13Z,16Z)-docosapentaenoylcarnitine [mitochondria] + CoA [mitochondria]. (No1), encoded by CRAT.
- (4Z,7Z,10Z,13Z,16Z)-docosapentaenoylcarnitine + CoA => pmet_HMR_2766_REV in the mitochondria. (reversible) (arm), encoded by CRAT or CPT2.
- 7.215e-06 prot_P43155 [extracellular] + pmet_HMR_2766_REV [mitochondria] => (4Z,7Z,10Z,13Z,16Z)-docosapentaenoyl-CoA [mitochondria] + L-carnitine [mitochondria]. (reversible) (No1), encoded by CRAT.
- (11Z,14Z)-eicosadienoyl-CoA + L-carnitine => pmet_HMR_2770 in the mitochondria. (arm), encoded by CRAT or CPT2.
- 7.215e-06 prot_P43155 [extracellular] + pmet_HMR_2770 [mitochondria] => CoA [mitochondria] + eicosadienoylcarnitine [mitochondria]. (No1), encoded by CRAT.
- CoA + eicosadienoylcarnitine => pmet_HMR_2770_REV in the mitochondria. (reversible) (arm), encoded by CRAT or CPT2.
- 7.215e-06 prot_P43155 [extracellular] + pmet_HMR_2770_REV [mitochondria] => (11Z,14Z)-eicosadienoyl-CoA [mitochondria] + L-carnitine [mitochondria]. (reversible) (No1), encoded by CRAT.
- (13Z,16Z)-docosadienoyl-CoA + L-carnitine => pmet_HMR_2773 in the mitochondria. (arm), encoded by CRAT or CPT2.
- 7.215e-06 prot_P43155 [extracellular] + pmet_HMR_2773 [mitochondria] => (13Z,16Z)-docosadienoylcarnitine [mitochondria] + CoA [mitochondria] + H+ [mitochondria]. (No1), encoded by CRAT.
- (13Z,16Z)-docosadienoylcarnitine + CoA + H+ => pmet_HMR_2773_REV in the mitochondria. (reversible) (arm), encoded by CRAT or CPT2.
- 7.215e-06 prot_P43155 [extracellular] + pmet_HMR_2773_REV [mitochondria] => (13Z,16Z)-docosadienoyl-CoA [mitochondria] + L-carnitine [mitochondria]. (reversible) (No1), encoded by CRAT.
- 10,13,16-docosatrienoyl-CoA + L-carnitine => pmet_HMR_2776 in the mitochondria. (arm), encoded by CRAT or CPT2.
- 7.215e-06 prot_P43155 [extracellular] + pmet_HMR_2776 [mitochondria] => 10,13,16-docosatrienoylcarnitine [mitochondria] + CoA [mitochondria]. (No1), encoded by CRAT.
- 10,13,16-docosatrienoylcarnitine + CoA => pmet_HMR_2776_REV in the mitochondria. (reversible) (arm), encoded by CRAT or CPT2.
- 7.215e-06 prot_P43155 [extracellular] + pmet_HMR_2776_REV [mitochondria] => 10,13,16-docosatrienoyl-CoA [mitochondria] + L-carnitine [mitochondria]. (reversible) (No1), encoded by CRAT.
- butyryl-CoA + L-carnitine => pmet_HMR_0161_REV in the mitochondria. (reversible) (arm), encoded by CRAT or CPT2.
- 7.215e-06 prot_P43155 [extracellular] + pmet_HMR_0161_REV [mitochondria] => CoA [mitochondria] + O-butanoylcarnitine [mitochondria]. (reversible) (No1), encoded by CRAT.
- CoA + O-butanoylcarnitine => pmet_HMR_0161 in the mitochondria. (arm), encoded by CRAT or CPT2.
- pmet_HMR_0161 [mitochondria] + 7.215e-06 prot_P43155 [extracellular] => butyryl-CoA [mitochondria] + L-carnitine [mitochondria]. (No1), encoded by CRAT.
- L-carnitine [mitochondria] + octanoyl-CoA [mitochondria] + 0.00075689 prot_Q9UKG9 [extracellular] => CoA [mitochondria] + L-octanoylcarnitine [mitochondria]. (reversible) (No1), encoded by CROT.
- L-carnitine [cytosol] + L-octanoylcarnitine [mitochondria] => L-carnitine [mitochondria] + L-octanoylcarnitine [cytosol]. (reversible), encoded by SLC25A20.
- acetyl-CoA + L-carnitine => pmet_HMR_2593_REV in the mitochondria. (reversible) (arm), encoded by CRAT or CPT2.
- 7.215e-06 prot_P43155 [extracellular] + pmet_HMR_2593_REV [mitochondria] => CoA [mitochondria] + O-acetylcarnitine [mitochondria]. (reversible) (No1), encoded by CRAT.
- CoA + O-acetylcarnitine => pmet_HMR_2593 in the mitochondria. (arm), encoded by CRAT or CPT2.
- 7.215e-06 prot_P43155 [extracellular] + pmet_HMR_2593 [mitochondria] => acetyl-CoA [mitochondria] + L-carnitine [mitochondria]. (No1), encoded by CRAT.
- L-carnitine + propanoyl-CoA => pmet_HMR_2598_REV in the mitochondria. (reversible) (arm), encoded by CRAT or CPT2.
- 7.215e-06 prot_P43155 [extracellular] + pmet_HMR_2598_REV [mitochondria] => CoA [mitochondria] + O-propanoylcarnitine [mitochondria]. (reversible) (No1), encoded by CRAT.
- CoA + O-propanoylcarnitine => pmet_HMR_2598 in the mitochondria. (arm), encoded by CRAT or CPT2.
- 7.215e-06 prot_P43155 [extracellular] + pmet_HMR_2598 [mitochondria] => L-carnitine [mitochondria] + propanoyl-CoA [mitochondria]. (No1), encoded by CRAT.
- L-carnitine + malonyl-CoA => pmet_HMR_2601_REV in the mitochondria. (reversible) (arm), encoded by CRAT or CPT2.
- 7.215e-06 prot_P43155 [extracellular] + pmet_HMR_2601_REV [mitochondria] => CoA [mitochondria] + malonyl-carnitin [mitochondria]. (reversible) (No1), encoded by CRAT.
- CoA + malonyl-carnitin => pmet_HMR_2601 in the mitochondria. (arm), encoded by CRAT or CPT2.
- 7.215e-06 prot_P43155 [extracellular] + pmet_HMR_2601 [mitochondria] => L-carnitine [mitochondria] + malonyl-CoA [mitochondria]. (No1), encoded by CRAT.
- L-carnitine + tridecanoyl-CoA => pmet_HMR_2607_REV in the mitochondria. (reversible) (arm), encoded by CRAT or CPT2.
- 7.215e-06 prot_P43155 [extracellular] + pmet_HMR_2607_REV [mitochondria] => CoA [mitochondria] + tridecanoylcarnitine [mitochondria]. (reversible) (No1), encoded by CRAT.
- CoA + tridecanoylcarnitine => pmet_HMR_2607 in the mitochondria. (arm), encoded by CRAT or CPT2.
- 7.215e-06 prot_P43155 [extracellular] + pmet_HMR_2607 [mitochondria] => L-carnitine [mitochondria] + tridecanoyl-CoA [mitochondria]. (No1), encoded by CRAT.
- L-carnitine + myristoyl-CoA => pmet_HMR_2610_REV in the mitochondria. (reversible) (arm), encoded by CRAT or CPT2.
- 7.215e-06 prot_P43155 [extracellular] + pmet_HMR_2610_REV [mitochondria] => CoA [mitochondria] + tetradecanoylcarnitine [mitochondria]. (reversible) (No1), encoded by CRAT.
- CoA + tetradecanoylcarnitine => pmet_HMR_2610 in the mitochondria. (arm), encoded by CRAT or CPT2.
- 7.215e-06 prot_P43155 [extracellular] + pmet_HMR_2610 [mitochondria] => L-carnitine [mitochondria] + myristoyl-CoA [mitochondria]. (No1), encoded by CRAT.
- L-carnitine + pentadecanoyl-CoA => pmet_HMR_2625_REV in the mitochondria. (reversible) (arm), encoded by CRAT or CPT2.
- 7.215e-06 prot_P43155 [extracellular] + pmet_HMR_2625_REV [mitochondria] => CoA [mitochondria] + pentadecanoylcarnitine [mitochondria]. (reversible) (No1), encoded by CRAT.
- CoA + pentadecanoylcarnitine => pmet_HMR_2625 in the mitochondria. (arm), encoded by CRAT or CPT2.
- 7.215e-06 prot_P43155 [extracellular] + pmet_HMR_2625 [mitochondria] => L-carnitine [mitochondria] + pentadecanoyl-CoA [mitochondria]. (No1), encoded by CRAT.
- L-carnitine + palmitoyl-CoA => pmet_HMR_2630_REV in the mitochondria. (reversible) (arm), encoded by CRAT or CPT2.
- 7.215e-06 prot_P43155 [extracellular] + pmet_HMR_2630_REV [mitochondria] => CoA [mitochondria] + L-palmitoylcarnitine [mitochondria]. (reversible) (No1), encoded by CRAT.
- CoA + L-palmitoylcarnitine => pmet_HMR_2630 in the mitochondria. (arm), encoded by CRAT or CPT2.
- 7.215e-06 prot_P43155 [extracellular] + pmet_HMR_2630 [mitochondria] => L-carnitine [mitochondria] + palmitoyl-CoA [mitochondria]. (No1), encoded by CRAT.
- L-carnitine + palmitoleoyl-CoA => pmet_HMR_2640_REV in the mitochondria. (reversible) (arm), encoded by CRAT or CPT2.
- 7.215e-06 prot_P43155 [extracellular] + pmet_HMR_2640_REV [mitochondria] => CoA [mitochondria] + palmitoleoyl-carnitine [mitochondria]. (reversible) (No1), encoded by CRAT.
- CoA + palmitoleoyl-carnitine => pmet_HMR_2640 in the mitochondria. (arm), encoded by CRAT or CPT2.
- 7.215e-06 prot_P43155 [extracellular] + pmet_HMR_2640 [mitochondria] => L-carnitine [mitochondria] + palmitoleoyl-CoA [mitochondria]. (No1), encoded by CRAT.
- L-carnitine + stearoyl-CoA => pmet_HMR_2656_REV in the mitochondria. (reversible) (arm), encoded by CRAT or CPT2.
- 7.215e-06 prot_P43155 [extracellular] + pmet_HMR_2656_REV [mitochondria] => CoA [mitochondria] + stearoylcarnitine [mitochondria]. (reversible) (No1), encoded by CRAT.
- CoA + stearoylcarnitine => pmet_HMR_2656 in the mitochondria. (arm), encoded by CRAT or CPT2.
- 7.215e-06 prot_P43155 [extracellular] + pmet_HMR_2656 [mitochondria] => L-carnitine [mitochondria] + stearoyl-CoA [mitochondria]. (No1), encoded by CRAT.
- cis-vaccenoyl-CoA + L-carnitine => pmet_HMR_2662_REV in the mitochondria. (reversible) (arm), encoded by CRAT or CPT2.
- 7.215e-06 prot_P43155 [extracellular] + pmet_HMR_2662_REV [mitochondria] => CoA [mitochondria] + octadecenoylcarnitine(7) [mitochondria]. (reversible) (No1), encoded by CRAT.
- CoA + octadecenoylcarnitine(7) => pmet_HMR_2662 in the mitochondria. (arm), encoded by CRAT or CPT2.
- 7.215e-06 prot_P43155 [extracellular] + pmet_HMR_2662 [mitochondria] => cis-vaccenoyl-CoA [mitochondria] + L-carnitine [mitochondria]. (No1), encoded by CRAT.
- L-carnitine + oleoyl-CoA => pmet_HMR_2665_REV in the mitochondria. (reversible) (arm), encoded by CRAT or CPT2.
- 7.215e-06 prot_P43155 [extracellular] + pmet_HMR_2665_REV [mitochondria] => CoA [mitochondria] + L-oleoylcarnitine [mitochondria]. (reversible) (No1), encoded by CRAT.
- CoA + L-oleoylcarnitine => pmet_HMR_2665 in the mitochondria. (arm), encoded by CRAT or CPT2.
- 7.215e-06 prot_P43155 [extracellular] + pmet_HMR_2665 [mitochondria] => L-carnitine [mitochondria] + oleoyl-CoA [mitochondria]. (No1), encoded by CRAT.
- L-carnitine + nonadecanoyl-CoA => pmet_HMR_2677_REV in the mitochondria. (reversible) (arm), encoded by CRAT or CPT2.
- 7.215e-06 prot_P43155 [extracellular] + pmet_HMR_2677_REV [mitochondria] => CoA [mitochondria] + nonadecanoylcarnitine [mitochondria]. (reversible) (No1), encoded by CRAT.
- CoA + nonadecanoylcarnitine => pmet_HMR_2677 in the mitochondria. (arm), encoded by CRAT or CPT2.
- 7.215e-06 prot_P43155 [extracellular] + pmet_HMR_2677 [mitochondria] => L-carnitine [mitochondria] + nonadecanoyl-CoA [mitochondria]. (No1), encoded by CRAT.
- eicosanoyl-CoA + L-carnitine => pmet_HMR_2680_REV in the mitochondria. (reversible) (arm), encoded by CRAT or CPT2.
- 7.215e-06 prot_P43155 [extracellular] + pmet_HMR_2680_REV [mitochondria] => CoA [mitochondria] + eicosanoylcarnitine [mitochondria]. (reversible) (No1), encoded by CRAT.
- CoA + eicosanoylcarnitine => pmet_HMR_2680 in the mitochondria. (arm), encoded by CRAT or CPT2.
- 7.215e-06 prot_P43155 [extracellular] + pmet_HMR_2680 [mitochondria] => eicosanoyl-CoA [mitochondria] + L-carnitine [mitochondria]. (No1), encoded by CRAT.
- heneicosanoyl-CoA + L-carnitine => pmet_HMR_2701_REV in the mitochondria. (reversible) (arm), encoded by CRAT or CPT2.
- 7.215e-06 prot_P43155 [extracellular] + pmet_HMR_2701_REV [mitochondria] => CoA [mitochondria] + heneicosanoylcarnitine [mitochondria]. (reversible) (No1), encoded by CRAT.
- CoA + heneicosanoylcarnitine => pmet_HMR_2701 in the mitochondria. (arm), encoded by CRAT or CPT2.
- 7.215e-06 prot_P43155 [extracellular] + pmet_HMR_2701 [mitochondria] => heneicosanoyl-CoA [mitochondria] + L-carnitine [mitochondria]. (No1), encoded by CRAT.
- docosanoyl-CoA + L-carnitine => pmet_HMR_2704_REV in the mitochondria. (reversible) (arm), encoded by CRAT or CPT2.
- 7.215e-06 prot_P43155 [extracellular] + pmet_HMR_2704_REV [mitochondria] => CoA [mitochondria] + docosanoylcarnitine [mitochondria]. (reversible) (No1), encoded by CRAT.
- CoA + docosanoylcarnitine => pmet_HMR_2704 in the mitochondria. (arm), encoded by CRAT or CPT2.
- 7.215e-06 prot_P43155 [extracellular] + pmet_HMR_2704 [mitochondria] => docosanoyl-CoA [mitochondria] + L-carnitine [mitochondria]. (No1), encoded by CRAT.
- L-carnitine + linolenoyl-CoA => pmet_HMR_2713_REV in the mitochondria. (reversible) (arm), encoded by CRAT or CPT2.
- 7.215e-06 prot_P43155 [extracellular] + pmet_HMR_2713_REV [mitochondria] => CoA [mitochondria] + octadecatrienoylcarnitine [mitochondria]. (reversible) (No1), encoded by CRAT.
- CoA + octadecatrienoylcarnitine => pmet_HMR_2713 in the mitochondria. (arm), encoded by CRAT or CPT2.
- 7.215e-06 prot_P43155 [extracellular] + pmet_HMR_2713 [mitochondria] => L-carnitine [mitochondria] + linolenoyl-CoA [mitochondria]. (No1), encoded by CRAT.
- gamma-linolenoyl-CoA + L-carnitine => pmet_HMR_2750_REV in the mitochondria. (reversible) (arm), encoded by CRAT or CPT2.
- 7.215e-06 prot_P43155 [extracellular] + pmet_HMR_2750_REV [mitochondria] => CoA [mitochondria] + gamma-linolenoylcarnitine [mitochondria]. (reversible) (No1), encoded by CRAT.
- CoA + gamma-linolenoylcarnitine => pmet_HMR_2750 in the mitochondria. (arm), encoded by CRAT or CPT2.
- 7.215e-06 prot_P43155 [extracellular] + pmet_HMR_2750 [mitochondria] => gamma-linolenoyl-CoA [mitochondria] + L-carnitine [mitochondria]. (No1), encoded by CRAT.
- dihomo-gamma-linolenoyl-CoA + L-carnitine => pmet_HMR_2754_REV in the mitochondria. (reversible) (arm), encoded by CRAT or CPT2.
- 7.215e-06 prot_P43155 [extracellular] + pmet_HMR_2754_REV [mitochondria] => CoA [mitochondria] + eicosatrienoylcarnitine [mitochondria]. (reversible) (No1), encoded by CRAT.
- CoA + eicosatrienoylcarnitine => pmet_HMR_2754 in the mitochondria. (arm), encoded by CRAT or CPT2.
- 7.215e-06 prot_P43155 [extracellular] + pmet_HMR_2754 [mitochondria] => dihomo-gamma-linolenoyl-CoA [mitochondria] + L-carnitine [mitochondria]. (No1), encoded by CRAT.
- arachidonyl-CoA + L-carnitine => pmet_HMR_2758_REV in the mitochondria. (reversible) (arm), encoded by CRAT or CPT2.
- 7.215e-06 prot_P43155 [extracellular] + pmet_HMR_2758_REV [mitochondria] => arachidonyl-carnitine [mitochondria] + CoA [mitochondria]. (reversible) (No1), encoded by CRAT.
- arachidonyl-carnitine + CoA => pmet_HMR_2758 in the mitochondria. (arm), encoded by CRAT or CPT2.
- 7.215e-06 prot_P43155 [extracellular] + pmet_HMR_2758 [mitochondria] => arachidonyl-CoA [mitochondria] + L-carnitine [mitochondria]. (No1), encoded by CRAT.
- 0.0057438 prot_P23786 [extracellular] + pmet_HMR_2758 [mitochondria] => arachidonyl-CoA [mitochondria] + L-carnitine [mitochondria]. (No2), encoded by CPT2.
- 0.0057438 prot_P23786 [extracellular] + pmet_HMR_2758_REV [mitochondria] => arachidonyl-carnitine [mitochondria] + CoA [mitochondria]. (reversible) (No2), encoded by CPT2.
- 0.0057438 prot_P23786 [extracellular] + pmet_HMR_2754 [mitochondria] => dihomo-gamma-linolenoyl-CoA [mitochondria] + L-carnitine [mitochondria]. (No2), encoded by CPT2.
- 0.0057438 prot_P23786 [extracellular] + pmet_HMR_2754_REV [mitochondria] => CoA [mitochondria] + eicosatrienoylcarnitine [mitochondria]. (reversible) (No2), encoded by CPT2.
- 0.0057438 prot_P23786 [extracellular] + pmet_HMR_2750 [mitochondria] => gamma-linolenoyl-CoA [mitochondria] + L-carnitine [mitochondria]. (No2), encoded by CPT2.
- 0.0057438 prot_P23786 [extracellular] + pmet_HMR_2750_REV [mitochondria] => CoA [mitochondria] + gamma-linolenoylcarnitine [mitochondria]. (reversible) (No2), encoded by CPT2.
- 0.0057438 prot_P23786 [extracellular] + pmet_HMR_2713 [mitochondria] => L-carnitine [mitochondria] + linolenoyl-CoA [mitochondria]. (No2), encoded by CPT2.
- 0.0057438 prot_P23786 [extracellular] + pmet_HMR_2713_REV [mitochondria] => CoA [mitochondria] + octadecatrienoylcarnitine [mitochondria]. (reversible) (No2), encoded by CPT2.
- 0.0057438 prot_P23786 [extracellular] + pmet_HMR_2704 [mitochondria] => docosanoyl-CoA [mitochondria] + L-carnitine [mitochondria]. (No2), encoded by CPT2.
- 0.0057438 prot_P23786 [extracellular] + pmet_HMR_2704_REV [mitochondria] => CoA [mitochondria] + docosanoylcarnitine [mitochondria]. (reversible) (No2), encoded by CPT2.
- 0.0057438 prot_P23786 [extracellular] + pmet_HMR_2701 [mitochondria] => heneicosanoyl-CoA [mitochondria] + L-carnitine [mitochondria]. (No2), encoded by CPT2.
- 0.0057438 prot_P23786 [extracellular] + pmet_HMR_2701_REV [mitochondria] => CoA [mitochondria] + heneicosanoylcarnitine [mitochondria]. (reversible) (No2), encoded by CPT2.
- 0.0057438 prot_P23786 [extracellular] + pmet_HMR_2680 [mitochondria] => eicosanoyl-CoA [mitochondria] + L-carnitine [mitochondria]. (No2), encoded by CPT2.
- 0.0057438 prot_P23786 [extracellular] + pmet_HMR_2680_REV [mitochondria] => CoA [mitochondria] + eicosanoylcarnitine [mitochondria]. (reversible) (No2), encoded by CPT2.
- 0.0057438 prot_P23786 [extracellular] + pmet_HMR_2677 [mitochondria] => L-carnitine [mitochondria] + nonadecanoyl-CoA [mitochondria]. (No2), encoded by CPT2.
- 0.0057438 prot_P23786 [extracellular] + pmet_HMR_2677_REV [mitochondria] => CoA [mitochondria] + nonadecanoylcarnitine [mitochondria]. (reversible) (No2), encoded by CPT2.
- 0.0057438 prot_P23786 [extracellular] + pmet_HMR_2665 [mitochondria] => L-carnitine [mitochondria] + oleoyl-CoA [mitochondria]. (No2), encoded by CPT2.
- 0.0057438 prot_P23786 [extracellular] + pmet_HMR_2665_REV [mitochondria] => CoA [mitochondria] + L-oleoylcarnitine [mitochondria]. (reversible) (No2), encoded by CPT2.
- 0.0057438 prot_P23786 [extracellular] + pmet_HMR_2662 [mitochondria] => cis-vaccenoyl-CoA [mitochondria] + L-carnitine [mitochondria]. (No2), encoded by CPT2.
- 0.0057438 prot_P23786 [extracellular] + pmet_HMR_2662_REV [mitochondria] => CoA [mitochondria] + octadecenoylcarnitine(7) [mitochondria]. (reversible) (No2), encoded by CPT2.
- 0.0057438 prot_P23786 [extracellular] + pmet_HMR_2656 [mitochondria] => L-carnitine [mitochondria] + stearoyl-CoA [mitochondria]. (No2), encoded by CPT2.
- 0.0057438 prot_P23786 [extracellular] + pmet_HMR_2656_REV [mitochondria] => CoA [mitochondria] + stearoylcarnitine [mitochondria]. (reversible) (No2), encoded by CPT2.
- 0.0057438 prot_P23786 [extracellular] + pmet_HMR_2640 [mitochondria] => L-carnitine [mitochondria] + palmitoleoyl-CoA [mitochondria]. (No2), encoded by CPT2.
- 0.0057438 prot_P23786 [extracellular] + pmet_HMR_2640_REV [mitochondria] => CoA [mitochondria] + palmitoleoyl-carnitine [mitochondria]. (reversible) (No2), encoded by CPT2.
- 0.0057438 prot_P23786 [extracellular] + pmet_HMR_2630 [mitochondria] => L-carnitine [mitochondria] + palmitoyl-CoA [mitochondria]. (No2), encoded by CPT2.
- 0.0057438 prot_P23786 [extracellular] + pmet_HMR_2630_REV [mitochondria] => CoA [mitochondria] + L-palmitoylcarnitine [mitochondria]. (reversible) (No2), encoded by CPT2.
- 0.0057438 prot_P23786 [extracellular] + pmet_HMR_2625 [mitochondria] => L-carnitine [mitochondria] + pentadecanoyl-CoA [mitochondria]. (No2), encoded by CPT2.
- 0.0057438 prot_P23786 [extracellular] + pmet_HMR_2625_REV [mitochondria] => CoA [mitochondria] + pentadecanoylcarnitine [mitochondria]. (reversible) (No2), encoded by CPT2.
- 0.0057438 prot_P23786 [extracellular] + pmet_HMR_2610 [mitochondria] => L-carnitine [mitochondria] + myristoyl-CoA [mitochondria]. (No2), encoded by CPT2.
- 0.0057438 prot_P23786 [extracellular] + pmet_HMR_2610_REV [mitochondria] => CoA [mitochondria] + tetradecanoylcarnitine [mitochondria]. (reversible) (No2), encoded by CPT2.
- 0.0057438 prot_P23786 [extracellular] + pmet_HMR_2607 [mitochondria] => L-carnitine [mitochondria] + tridecanoyl-CoA [mitochondria]. (No2), encoded by CPT2.
- 0.0057438 prot_P23786 [extracellular] + pmet_HMR_2607_REV [mitochondria] => CoA [mitochondria] + tridecanoylcarnitine [mitochondria]. (reversible) (No2), encoded by CPT2.
- 0.0057438 prot_P23786 [extracellular] + pmet_HMR_2601 [mitochondria] => L-carnitine [mitochondria] + malonyl-CoA [mitochondria]. (No2), encoded by CPT2.
- 0.0057438 prot_P23786 [extracellular] + pmet_HMR_2601_REV [mitochondria] => CoA [mitochondria] + malonyl-carnitin [mitochondria]. (reversible) (No2), encoded by CPT2.
- 0.0057438 prot_P23786 [extracellular] + pmet_HMR_2598 [mitochondria] => L-carnitine [mitochondria] + propanoyl-CoA [mitochondria]. (No2), encoded by CPT2.
- 0.0057438 prot_P23786 [extracellular] + pmet_HMR_2598_REV [mitochondria] => CoA [mitochondria] + O-propanoylcarnitine [mitochondria]. (reversible) (No2), encoded by CPT2.
- 0.0057438 prot_P23786 [extracellular] + pmet_HMR_2593 [mitochondria] => acetyl-CoA [mitochondria] + L-carnitine [mitochondria]. (No2), encoded by CPT2.
- 0.0057438 prot_P23786 [extracellular] + pmet_HMR_2593_REV [mitochondria] => CoA [mitochondria] + O-acetylcarnitine [mitochondria]. (reversible) (No2), encoded by CPT2.
- CoA [mitochondria] + L-octanoylcarnitine [mitochondria] + 0.00075689 prot_Q9UKG9 [extracellular] => L-carnitine [mitochondria] + octanoyl-CoA [mitochondria]. (No1), encoded by CROT.
- pmet_HMR_0161 [mitochondria] + 0.0057438 prot_P23786 [extracellular] => butyryl-CoA [mitochondria] + L-carnitine [mitochondria]. (No2), encoded by CPT2.
- 0.0057438 prot_P23786 [extracellular] + pmet_HMR_0161_REV [mitochondria] => CoA [mitochondria] + O-butanoylcarnitine [mitochondria]. (reversible) (No2), encoded by CPT2.
- 0.0057438 prot_P23786 [extracellular] + pmet_HMR_2776_REV [mitochondria] => 10,13,16-docosatrienoyl-CoA [mitochondria] + L-carnitine [mitochondria]. (reversible) (No2), encoded by CPT2.
- 0.0057438 prot_P23786 [extracellular] + pmet_HMR_2776 [mitochondria] => 10,13,16-docosatrienoylcarnitine [mitochondria] + CoA [mitochondria]. (No2), encoded by CPT2.
- 0.0057438 prot_P23786 [extracellular] + pmet_HMR_2773_REV [mitochondria] => (13Z,16Z)-docosadienoyl-CoA [mitochondria] + L-carnitine [mitochondria]. (reversible) (No2), encoded by CPT2.
- 0.0057438 prot_P23786 [extracellular] + pmet_HMR_2773 [mitochondria] => (13Z,16Z)-docosadienoylcarnitine [mitochondria] + CoA [mitochondria] + H+ [mitochondria]. (No2), encoded by CPT2.
- 0.0057438 prot_P23786 [extracellular] + pmet_HMR_2770_REV [mitochondria] => (11Z,14Z)-eicosadienoyl-CoA [mitochondria] + L-carnitine [mitochondria]. (reversible) (No2), encoded by CPT2.
- 0.0057438 prot_P23786 [extracellular] + pmet_HMR_2770 [mitochondria] => CoA [mitochondria] + eicosadienoylcarnitine [mitochondria]. (No2), encoded by CPT2.
- 0.0057438 prot_P23786 [extracellular] + pmet_HMR_2766_REV [mitochondria] => (4Z,7Z,10Z,13Z,16Z)-docosapentaenoyl-CoA [mitochondria] + L-carnitine [mitochondria]. (reversible) (No2), encoded by CPT2.
- 0.0057438 prot_P23786 [extracellular] + pmet_HMR_2766 [mitochondria] => (4Z,7Z,10Z,13Z,16Z)-docosapentaenoylcarnitine [mitochondria] + CoA [mitochondria]. (No2), encoded by CPT2.
- 0.0057438 prot_P23786 [extracellular] + pmet_HMR_2761_REV [mitochondria] => (7Z,10Z,13Z,16Z)-docosatetraenoyl-CoA [mitochondria] + L-carnitine [mitochondria]. (reversible) (No2), encoded by CPT2.
- 0.0057438 prot_P23786 [extracellular] + pmet_HMR_2761 [mitochondria] => CoA [mitochondria] + ocosatetraenoylcarnitine [mitochondria]. (No2), encoded by CPT2.
- 0.0057438 prot_P23786 [extracellular] + pmet_HMR_2741_REV [mitochondria] => 10,13,16,19-docosatetraenoyl-CoA [mitochondria] + L-carnitine [mitochondria]. (reversible) (No2), encoded by CPT2.
- 0.0057438 prot_P23786 [extracellular] + pmet_HMR_2741 [mitochondria] => 10,13,16,19-docosatetraenoylcarnitine [mitochondria] + CoA [mitochondria]. (No2), encoded by CPT2.
- 0.0057438 prot_P23786 [extracellular] + pmet_HMR_2738_REV [mitochondria] => 13,16,19-docosatrienoyl-CoA [mitochondria] + L-carnitine [mitochondria]. (reversible) (No2), encoded by CPT2.
- 0.0057438 prot_P23786 [extracellular] + pmet_HMR_2738 [mitochondria] => 13,16,19-docosatrienoylcarnitine [mitochondria] + CoA [mitochondria]. (No2), encoded by CPT2.
- 0.0057438 prot_P23786 [extracellular] + pmet_HMR_2735_REV [mitochondria] => (11Z,14Z,17Z)-eicosatrienoyl-CoA [mitochondria] + L-carnitine [mitochondria]. (reversible) (No2), encoded by CPT2.
- 0.0057438 prot_P23786 [extracellular] + pmet_HMR_2735 [mitochondria] => (11Z,14Z,17Z)-eicosatrienoylcarnitine [mitochondria] + CoA [mitochondria]. (No2), encoded by CPT2.
- 0.0057438 prot_P23786 [extracellular] + pmet_HMR_2732_REV [mitochondria] => (4Z,7Z,10Z,13Z,16Z,19Z)-docosahexaenoyl-CoA [mitochondria] + L-carnitine [mitochondria]. (reversible) (No2), encoded by CPT2.
- 0.0057438 prot_P23786 [extracellular] + pmet_HMR_2732 [mitochondria] => CoA [mitochondria] + docosahexaenoylcarnitine [mitochondria]. (No2), encoded by CPT2.
- 0.0057438 prot_P23786 [extracellular] + pmet_HMR_2729_REV [mitochondria] => (7Z,10Z,13Z,16Z,19Z)-docosapentaenoyl-CoA [mitochondria] + L-carnitine [mitochondria]. (reversible) (No2), encoded by CPT2.
- 0.0057438 prot_P23786 [extracellular] + pmet_HMR_2729 [mitochondria] => (7Z,10Z,13Z,16Z,19Z)-docosapentaenoylcarnitine [mitochondria] + CoA [mitochondria]. (No2), encoded by CPT2.
- 0.0057438 prot_P23786 [extracellular] + pmet_HMR_2724_REV [mitochondria] => (5Z,8Z,11Z,14Z,17Z)-eicosapentaenoyl-CoA [mitochondria] + L-carnitine [mitochondria]. (reversible) (No2), encoded by CPT2.
- 0.0057438 prot_P23786 [extracellular] + pmet_HMR_2724 [mitochondria] => (5Z,8Z,11Z,14Z,17Z)-eicosapentaenoylcarnitine [mitochondria] + CoA [mitochondria]. (No2), encoded by CPT2.
- 0.0057438 prot_P23786 [extracellular] + pmet_HMR_2719_REV [mitochondria] => (8Z,11Z,14Z,17Z)-eicosatetraenoyl-CoA [mitochondria] + L-carnitine [mitochondria]. (reversible) (No2), encoded by CPT2.
- 0.0057438 prot_P23786 [extracellular] + pmet_HMR_2719 [mitochondria] => (8Z,11Z,14Z,17Z)-eicosatetraenoylcarnitine [mitochondria] + CoA [mitochondria]. (No2), encoded by CPT2.
- 0.0057438 prot_P23786 [extracellular] + pmet_HMR_2716_REV [mitochondria] => (6Z,9Z,12Z,15Z)-octadecatetraenoyl-CoA [mitochondria] + L-carnitine [mitochondria]. (reversible) (No2), encoded by CPT2.
- 0.0057438 prot_P23786 [extracellular] + pmet_HMR_2716 [mitochondria] => (6Z,9Z,12Z,15Z)-octadecatetraenoylcarnitine [mitochondria] + CoA [mitochondria]. (No2), encoded by CPT2.
- 0.0057438 prot_P23786 [extracellular] + pmet_HMR_2710_REV [mitochondria] => (11Z)-docosenoyl-CoA [mitochondria] + L-carnitine [mitochondria]. (reversible) (No2), encoded by CPT2.
- 0.0057438 prot_P23786 [extracellular] + pmet_HMR_2710 [mitochondria] => CoA [mitochondria] + docosenoylcarnitine(11) [mitochondria]. (No2), encoded by CPT2.
- 0.0057438 prot_P23786 [extracellular] + pmet_HMR_2707_REV [mitochondria] => (13Z)-docosenoyl-CoA [mitochondria] + L-carnitine [mitochondria]. (reversible) (No2), encoded by CPT2.
- 0.0057438 prot_P23786 [extracellular] + pmet_HMR_2707 [mitochondria] => CoA [mitochondria] + docosenoylcarnitine [mitochondria]. (No2), encoded by CPT2.
- 0.0057438 prot_P23786 [extracellular] + pmet_HMR_2697_REV [mitochondria] => (5Z,8Z,11Z)-eicosatrienoyl-CoA [mitochondria] + L-carnitine [mitochondria]. (reversible) (No2), encoded by CPT2.
- 0.0057438 prot_P23786 [extracellular] + pmet_HMR_2697 [mitochondria] => (5Z,8Z,11Z)-eicosatrienoylcarnitine [mitochondria] + CoA [mitochondria]. (No2), encoded by CPT2.
- 0.0057438 prot_P23786 [extracellular] + pmet_HMR_2692_REV [mitochondria] => (8Z,11Z)-eicosadienoyl-CoA [mitochondria] + L-carnitine [mitochondria]. (reversible) (No2), encoded by CPT2.
- 0.0057438 prot_P23786 [extracellular] + pmet_HMR_2692 [mitochondria] => (8Z,11Z)-eicosadienoylcarnitine [mitochondria] + CoA [mitochondria]. (No2), encoded by CPT2.
- 0.0057438 prot_P23786 [extracellular] + pmet_HMR_2689_REV [mitochondria] => 9-eicosenoyl-CoA [mitochondria] + L-carnitine [mitochondria]. (reversible) (No2), encoded by CPT2.
- 0.0057438 prot_P23786 [extracellular] + pmet_HMR_2689 [mitochondria] => CoA [mitochondria] + eicosenoylcarnitine(11) [mitochondria]. (No2), encoded by CPT2.
- 0.0057438 prot_P23786 [extracellular] + pmet_HMR_2686_REV [mitochondria] => (11Z)-eicosenoyl-CoA [mitochondria] + L-carnitine [mitochondria]. (reversible) (No2), encoded by CPT2.
- 0.0057438 prot_P23786 [extracellular] + pmet_HMR_2686 [mitochondria] => CoA [mitochondria] + eicosenoylcarnitine(9) [mitochondria]. (No2), encoded by CPT2.
- 0.0057438 prot_P23786 [extracellular] + pmet_HMR_2683_REV [mitochondria] => (13Z)-eicosenoyl-CoA [mitochondria] + L-carnitine [mitochondria]. (reversible) (No2), encoded by CPT2.
- 0.0057438 prot_P23786 [extracellular] + pmet_HMR_2683 [mitochondria] => CoA [mitochondria] + eicosenoylcarnitine(7) [mitochondria]. (No2), encoded by CPT2.
- 0.0057438 prot_P23786 [extracellular] + pmet_HMR_2674_REV [mitochondria] => (6Z,9Z)-octadecadienoyl-CoA [mitochondria] + L-carnitine [mitochondria]. (reversible) (No2), encoded by CPT2.
- 0.0057438 prot_P23786 [extracellular] + pmet_HMR_2674 [mitochondria] => (6Z,9Z)-octadecadienoylcarnitine [mitochondria] + CoA [mitochondria]. (No2), encoded by CPT2.
- 0.0057438 prot_P23786 [extracellular] + pmet_HMR_2671_REV [mitochondria] => (7Z)-octadecenoyl-CoA [mitochondria] + L-carnitine [mitochondria]. (reversible) (No2), encoded by CPT2.
- 0.0057438 prot_P23786 [extracellular] + pmet_HMR_2671 [mitochondria] => CoA [mitochondria] + octadecenoylcarnitine(11) [mitochondria]. (No2), encoded by CPT2.
- 0.0057438 prot_P23786 [extracellular] + pmet_HMR_2668_REV [mitochondria] => (9E)-octadecenoyl-CoA [mitochondria] + L-carnitine [mitochondria]. (reversible) (No2), encoded by CPT2.
- 0.0057438 prot_P23786 [extracellular] + pmet_HMR_2668 [mitochondria] => (9E)-octadecenoylcarnitine [mitochondria] + CoA [mitochondria]. (No2), encoded by CPT2.
- 0.0057438 prot_P23786 [extracellular] + pmet_HMR_2659_REV [mitochondria] => (13Z)-octadecenoyl-CoA [mitochondria] + L-carnitine [mitochondria]. (reversible) (No2), encoded by CPT2.
- 0.0057438 prot_P23786 [extracellular] + pmet_HMR_2659 [mitochondria] => CoA [mitochondria] + octadecenoylcarnitine(5) [mitochondria]. (No2), encoded by CPT2.
- 0.0057438 prot_P23786 [extracellular] + pmet_HMR_2653_REV [mitochondria] => 9-heptadecenoyl-CoA [mitochondria] + L-carnitine [mitochondria]. (reversible) (No2), encoded by CPT2.
- 0.0057438 prot_P23786 [extracellular] + pmet_HMR_2653 [mitochondria] => CoA [mitochondria] + heptadecenoylcarnitine(8) [mitochondria]. (No2), encoded by CPT2.
- 0.0057438 prot_P23786 [extracellular] + pmet_HMR_2622_REV [mitochondria] => 5-tetradecenoyl-CoA [mitochondria] + L-carnitine [mitochondria]. (reversible) (No2), encoded by CPT2.
- 0.0057438 prot_P23786 [extracellular] + pmet_HMR_2622 [mitochondria] => CoA [mitochondria] + tetradecenoylcarnitine(9) [mitochondria]. (No2), encoded by CPT2.
- 0.0057438 prot_P23786 [extracellular] + pmet_HMR_2618_REV [mitochondria] => (7Z)-tetradecenoyl-CoA [mitochondria] + L-carnitine [mitochondria]. (reversible) (No2), encoded by CPT2.
- 0.0057438 prot_P23786 [extracellular] + pmet_HMR_2618 [mitochondria] => CoA [mitochondria] + tetradecenoylcarnitine(7) [mitochondria]. (No2), encoded by CPT2.
- 0.0057438 prot_P23786 [extracellular] + pmet_HMR_2613_REV [mitochondria] => (9E)-tetradecenoyl-CoA [mitochondria] + L-carnitine [mitochondria]. (reversible) (No2), encoded by CPT2.
- 0.0057438 prot_P23786 [extracellular] + pmet_HMR_2613 [mitochondria] => CoA [mitochondria] + tetradecenoylcarnitine(5) [mitochondria]. (No2), encoded by CPT2.
- CoA + linoleic-carnitine => pmet_HMR_2745 in the mitochondria. (arm), encoded by CRAT or CPT2.
- 7.215e-06 prot_P43155 [extracellular] + pmet_HMR_2745 [mitochondria] => L-carnitine [mitochondria] + linoleoyl-CoA [mitochondria]. (No1), encoded by CRAT.
- 0.0057438 prot_P23786 [extracellular] + pmet_HMR_2745 [mitochondria] => L-carnitine [mitochondria] + linoleoyl-CoA [mitochondria]. (No2), encoded by CPT2.
- 0.0057438 prot_P23786 [extracellular] + pmet_HMR_2650_REV [mitochondria] => (10Z)-heptadecenoyl-CoA [mitochondria] + L-carnitine [mitochondria]. (reversible) (No2), encoded by CPT2.
- 0.0057438 prot_P23786 [extracellular] + pmet_HMR_2646 [mitochondria] => heptadecanoyl-CoA [mitochondria] + L-carnitine [mitochondria]. (No2), encoded by CPT2.
- 0.0057438 prot_P23786 [extracellular] + pmet_HMR_2635_REV [mitochondria] => 7-hexadecenoyl-CoA [mitochondria] + L-carnitine [mitochondria]. (reversible) (No2), encoded by CPT2.
- 0.0057438 prot_P23786 [extracellular] + pmet_HMR_2604 [mitochondria] => lauroyl-CoA [mitochondria] + L-carnitine [mitochondria]. (No2), encoded by CPT2.